# Biosynthesis of amino acids - Moraxella nasicaprae
KEGG pathway mnc01230
Organism: Moraxella nasicaprae (Prokaryotes > Bacteria > other Gammaproteobacteria > Moraxella)
Projected from a reference pathway through KEGG orthologs, so not all of it need apply to this organism.
Class: Pathway map

This map presents a modular architecture of the biosynthesis pathways of twenty amino acids, which may be viewed as consisting of the core part and its extensions. The core part is the KEGG module for conversion of three-carbon compounds from glyceraldehyde-3P to pyruvate, together with the pathways around serine and glycine. This KEGG module is the most conserved one in the KEGG MODULE database and is found in almost all the completely sequenced genomes. The extensions are the pathways containing the reaction modules RM001, RM033, RM032, and RM002 for biosynthesis of branched-chain amino acids (left) and basic amino acids (bottom), and the pathways for biosynthesis of histidine and aromatic amino acids (top right). It is interesting to note that the so-called essential amino acids that cannot be synthesized in human and other organisms generally appear in these extensions. Furthermore, the bottom extension of basic amino acids appears to be most divergent containing multiple pathways for lysine biosynthesis and multiple gene sets for arginine biosynthesis.

Valine/isoleucine biosynthesis, pyruvate => valine / 2-oxobutanoate => isoleucine (module M00019, complete in this genome):
1. Pyruvate => (S)-2-Acetolactate. (S)-2-Acetolactate + CO2 <=> 2 Pyruvate (R00226, EC 2.2.1.6). Catalysed by acetolactate synthase I/II/III large subunit: LU297_03330; acetolactate synthase I/III small subunit: ilvN (LU297_03325).
2. (S)-2-Acetolactate <=> 3-Hydroxy-3-methyl-2-oxobutanoic acid (R05071, EC 1.1.1.86). Catalysed by ketol-acid reductoisomerase: ilvC (LU297_03315).
3. 3-Hydroxy-3-methyl-2-oxobutanoic acid => (R)-2,3-Dihydroxy-3-methylbutanoate. (R)-2,3-Dihydroxy-3-methylbutanoate + NADP+ <=> 3-Hydroxy-3-methyl-2-oxobutanoic acid + NADPH + H+ (R04440, EC 1.1.1.86). Catalysed by ketol-acid reductoisomerase: ilvC.
Alternative to steps 2-3: (S)-2-Acetolactate => (R)-2,3-Dihydroxy-3-methylbutanoate. (R)-2,3-Dihydroxy-3-methylbutanoate + NADP+ <=> (S)-2-Acetolactate + NADPH + H+ (R04439, EC 1.1.1.86). Catalysed by ketol-acid reductoisomerase: ilvC.
4. (R)-2,3-Dihydroxy-3-methylbutanoate => 3-Methyl-2-oxobutanoic acid. (R)-2,3-Dihydroxy-3-methylbutanoate <=> 3-Methyl-2-oxobutanoic acid + H2O (R04441, EC 4.2.1.9). Catalysed by dihydroxy-acid dehydratase: ilvD (LU297_01450).
5. 3-Methyl-2-oxobutanoic acid <=> L-Valine. L-Valine + 2-Oxoglutarate <=> 3-Methyl-2-oxobutanoic acid + L-Glutamate (R01214, EC 2.6.1.42). Catalysed by branched-chain amino acid aminotransferase: LU297_00060.
6. New starting compound: 2-Oxobutanoate => (S)-2-Aceto-2-hydroxybutanoate. Pyruvate + 2-Oxobutanoate <=> (S)-2-Aceto-2-hydroxybutanoate + CO2 (R08648, EC 2.2.1.6). Catalysed by acetolactate synthase I/II/III large subunit: LU297_03330; acetolactate synthase I/III small subunit: ilvN.
7. (S)-2-Aceto-2-hydroxybutanoate <=> (R)-3-Hydroxy-3-methyl-2-oxopentanoate (R05069, EC 1.1.1.86). Catalysed by ketol-acid reductoisomerase: ilvC.
8. (R)-3-Hydroxy-3-methyl-2-oxopentanoate => (R)-2,3-Dihydroxy-3-methylpentanoate. (R)-2,3-Dihydroxy-3-methylpentanoate + NADP+ <=> (R)-3-Hydroxy-3-methyl-2-oxopentanoate + NADPH + H+ (R05068, EC 1.1.1.86). Catalysed by ketol-acid reductoisomerase: ilvC.
9. (R)-2,3-Dihydroxy-3-methylpentanoate => (S)-3-Methyl-2-oxopentanoic acid. (R)-2,3-Dihydroxy-3-methylpentanoate <=> (S)-3-Methyl-2-oxopentanoic acid + H2O (R05070, EC 4.2.1.9). Catalysed by dihydroxy-acid dehydratase: ilvD.
10. (S)-3-Methyl-2-oxopentanoic acid <=> L-Isoleucine. L-Isoleucine + 2-Oxoglutarate <=> (S)-3-Methyl-2-oxopentanoic acid + L-Glutamate (R02199, EC 2.6.1.42). Catalysed by branched-chain amino acid aminotransferase: LU297_00060.

Histidine biosynthesis, PRPP => histidine (module M00026, complete in this genome):
1. 5-Phospho-alpha-D-ribose 1-diphosphate => 1-(5-Phospho-D-ribosyl)-ATP. 1-(5-Phospho-D-ribosyl)-ATP + Diphosphate <=> ATP + 5-Phospho-alpha-D-ribose 1-diphosphate (R01071, EC 2.4.2.17). Catalysed by ATP phosphoribosyltransferase: hisG (LU297_05975); ATP phosphoribosyltransferase regulatory subunit: LU297_08605.
2. 1-(5-Phospho-D-ribosyl)-ATP => Phosphoribosyl-AMP. 1-(5-Phospho-D-ribosyl)-ATP + H2O <=> Phosphoribosyl-AMP + Diphosphate (R04035, EC 3.6.1.31). Catalysed by phosphoribosyl-AMP cyclohydrolase / phosphoribosyl-ATP pyrophosphohydrolase: hisIE (LU297_04630).
3. Phosphoribosyl-AMP => 5-(5-Phospho-D-ribosylaminoformimino)-1-(5-phosphoribosyl)-imidazole-4-carboxamide. Phosphoribosyl-AMP + H2O <=> 5-(5-Phospho-D-ribosylaminoformimino)-1-(5-phosphoribosyl)-imidazole-4-carboxamide (R04037, EC 3.5.4.19). Catalysed by phosphoribosyl-AMP cyclohydrolase / phosphoribosyl-ATP pyrophosphohydrolase: hisIE.
4. 5-(5-Phospho-D-ribosylaminoformimino)-1-(5-phosphoribosyl)-imidazole-4-carboxamide <=> N-(5'-Phospho-D-1'-ribulosylformimino)-5-amino-1-(5''-phospho-D-ribosyl)-4-imidazolecarboxamide (R04640, EC 5.3.1.16). Catalysed by phosphoribosylformimino-5-aminoimidazole carboxamide ribotide isomerase: hisA (LU297_07060).
5. N-(5'-Phospho-D-1'-ribulosylformimino)-5-amino-1-(5''-phospho-D-ribosyl)-4-imidazolecarboxamide => D-erythro-1-(Imidazol-4-yl)glycerol 3-phosphate. N-(5'-Phospho-D-1'-ribulosylformimino)-5-amino-1-(5''-phospho-D-ribosyl)-4-imidazolecarboxamide + L-Glutamine <=> D-erythro-1-(Imidazol-4-yl)glycerol 3-phosphate + 1-(5'-Phosphoribosyl)-5-amino-4-imidazolecarboxamide + L-Glutamate (R04558, EC 4.3.2.10). Catalysed by imidazole glycerol-phosphate synthase subunit HisF: hisF (LU297_04010); imidazole glycerol-phosphate synthase subunit HisH: hisH (LU297_04830).
6. D-erythro-1-(Imidazol-4-yl)glycerol 3-phosphate => 3-(Imidazol-4-yl)-2-oxopropyl phosphate. D-erythro-1-(Imidazol-4-yl)glycerol 3-phosphate <=> 3-(Imidazol-4-yl)-2-oxopropyl phosphate + H2O (R03457, EC 4.2.1.19). Catalysed by imidazoleglycerol-phosphate dehydratase: hisB (LU297_04835).
7. 3-(Imidazol-4-yl)-2-oxopropyl phosphate => L-Histidinol phosphate. L-Histidinol phosphate + 2-Oxoglutarate <=> 3-(Imidazol-4-yl)-2-oxopropyl phosphate + L-Glutamate (R03243, EC 2.6.1.9). Catalysed by histidinol-phosphate aminotransferase: hisC (LU297_05985).
8. L-Histidinol phosphate => L-Histidinol. L-Histidinol phosphate + H2O <=> L-Histidinol + Orthophosphate (R03013, EC 3.1.3.15). Catalysed by histidinol-phosphatase: LU297_01705.
9. L-Histidinol => L-Histidinal. L-Histidinol + NAD+ <=> L-Histidinal + NADH + H+ (R03012, EC 1.1.1.23). Catalysed by histidinol dehydrogenase: hisD (LU297_05980).
10. L-Histidinal => L-Histidine. L-Histidinal + H2O + NAD+ <=> L-Histidine + NADH + H+ (R01163, EC 1.1.1.23). Catalysed by histidinol dehydrogenase: hisD.

Shikimate pathway, phosphoenolpyruvate + erythrose-4P => chorismate (module M00022, complete in this genome):
1. Phosphoenolpyruvate + D-Erythrose 4-phosphate => 2-Dehydro-3-deoxy-D-arabino-heptonate 7-phosphate. Phosphoenolpyruvate + D-Erythrose 4-phosphate + H2O <=> 2-Dehydro-3-deoxy-D-arabino-heptonate 7-phosphate + Orthophosphate (R01826, EC 2.5.1.54). Catalysed by 3-deoxy-7-phosphoheptulonate synthase: LU297_01550.
2. 2-Dehydro-3-deoxy-D-arabino-heptonate 7-phosphate => 3-Dehydroquinate. 2-Dehydro-3-deoxy-D-arabino-heptonate 7-phosphate <=> 3-Dehydroquinate + Orthophosphate (R03083, EC 4.2.3.4). Catalysed by 3-dehydroquinate synthase: aroB (LU297_07655).
3. 3-Dehydroquinate => 3-Dehydroshikimate. 3-Dehydroquinate <=> 3-Dehydroshikimate + H2O (R03084, EC 4.2.1.10). Catalysed by 3-dehydroquinate dehydratase II: aroQ (LU297_08935).
4. 3-Dehydroshikimate => Shikimate. Shikimate + NADP+ <=> 3-Dehydroshikimate + NADPH + H+ (R02413, EC 1.1.1.25). Catalysed by shikimate dehydrogenase: aroE (LU297_05505).
5. Shikimate => Shikimate 3-phosphate. ATP + Shikimate <=> ADP + Shikimate 3-phosphate (R02412, EC 2.7.1.71). Catalysed by shikimate kinase: LU297_07650.
6. Shikimate 3-phosphate => 5-O-(1-Carboxyvinyl)-3-phosphoshikimate. Phosphoenolpyruvate + Shikimate 3-phosphate <=> Orthophosphate + 5-O-(1-Carboxyvinyl)-3-phosphoshikimate (R03460, EC 2.5.1.19). Catalysed by cyclohexadieny/prephenate dehydrogenase / 3-phosphoshikimate 1-carboxyvinyltransferase: LU297_09290.
7. 5-O-(1-Carboxyvinyl)-3-phosphoshikimate => Chorismate. 5-O-(1-Carboxyvinyl)-3-phosphoshikimate <=> Chorismate + Orthophosphate (R01714, EC 4.2.3.5). Catalysed by chorismate synthase: aroC (LU297_09395).

Tryptophan biosynthesis, chorismate => tryptophan (module M00023, complete in this genome):
1. Chorismate => Anthranilate. Chorismate + Ammonia <=> Anthranilate + Pyruvate + H2O (R00985, EC 4.1.3.27). Catalysed by anthranilate synthase component I: trpE (LU297_03745); anthranilate synthase component II: LU297_00280. Alternatively: Chorismate + L-Glutamine <=> Anthranilate + Pyruvate + L-Glutamate (R00986, EC 4.1.3.27). Catalysed by anthranilate synthase component I: trpE; anthranilate synthase component II: LU297_00280.
2. Anthranilate => N-(5-Phospho-D-ribosyl)anthranilate. N-(5-Phospho-D-ribosyl)anthranilate + Diphosphate <=> Anthranilate + 5-Phospho-alpha-D-ribose 1-diphosphate (R01073, EC 2.4.2.18). Catalysed by anthranilate phosphoribosyltransferase: trpD (LU297_00285).
3. N-(5-Phospho-D-ribosyl)anthranilate <=> 1-(2-Carboxyphenylamino)-1-deoxy-D-ribulose 5-phosphate (R03509, EC 5.3.1.24). Catalysed by phosphoribosylanthranilate isomerase: LU297_01885.
4. 1-(2-Carboxyphenylamino)-1-deoxy-D-ribulose 5-phosphate => Indoleglycerol phosphate. 1-(2-Carboxyphenylamino)-1-deoxy-D-ribulose 5-phosphate <=> Indoleglycerol phosphate + CO2 + H2O (R03508, EC 4.1.1.48). Catalysed by indole-3-glycerol phosphate synthase: trpC (LU297_00290).
5. Indoleglycerol phosphate => L-Tryptophan. L-Serine + Indoleglycerol phosphate <=> L-Tryptophan + D-Glyceraldehyde 3-phosphate + H2O (R02722, EC 4.2.1.20). Catalysed by tryptophan synthase alpha chain: trpA (LU297_01840); tryptophan synthase beta chain: trpB (LU297_01860).

Threonine biosynthesis, aspartate => homoserine => threonine (module M00018, complete in this genome):
1. L-Aspartate => 4-Phospho-L-aspartate. ATP + L-Aspartate <=> ADP + 4-Phospho-L-aspartate (R00480, EC 2.7.2.4). Catalysed by aspartate kinase: LU297_08790.
2. 4-Phospho-L-aspartate => L-Aspartate 4-semialdehyde. L-Aspartate 4-semialdehyde + Orthophosphate + NADP+ <=> 4-Phospho-L-aspartate + NADPH + H+ (R02291, EC 1.2.1.11). Catalysed by aspartate-semialdehyde dehydrogenase: asd (LU297_08750).
3. L-Aspartate 4-semialdehyde => L-Homoserine. L-Homoserine + NAD+ <=> L-Aspartate 4-semialdehyde + NADH + H+ (R01773, EC 1.1.1.3). Catalysed by homoserine dehydrogenase: LU297_07220. Alternatively: L-Homoserine + NADP+ <=> L-Aspartate 4-semialdehyde + NADPH + H+ (R01775, EC 1.1.1.3). Catalysed by homoserine dehydrogenase: LU297_07220.
4. L-Homoserine => O-Phospho-L-homoserine. ATP + L-Homoserine <=> ADP + O-Phospho-L-homoserine (R01771, EC 2.7.1.39). Catalysed by homoserine kinase type II: LU297_04005.
5. O-Phospho-L-homoserine => L-Threonine. O-Phospho-L-homoserine + H2O <=> L-Threonine + Orthophosphate (R01466, EC 4.2.3.1). Catalysed by threonine synthase: thrC (LU297_04990).

Serine biosynthesis, glycerate-3P => serine (module M00020, complete in this genome):
1. 3-Phospho-D-glycerate <=> 3-Phosphonooxypyruvate. 3-Phospho-D-glycerate + NAD+ <=> 3-Phosphonooxypyruvate + NADH + H+ (R01513, EC 1.1.1.95). Catalysed by D-3-phosphoglycerate dehydrogenase / 2-oxoglutarate reductase: serA (LU297_06345).
2. 3-Phosphonooxypyruvate <=> O-Phospho-L-serine. O-Phospho-L-serine + 2-Oxoglutarate <=> 3-Phosphonooxypyruvate + L-Glutamate (R04173, EC 2.6.1.52). Catalysed by phosphoserine aminotransferase: serC (LU297_00155).
3. O-Phospho-L-serine => L-Serine. O-Phospho-L-serine + H2O <=> L-Serine + Orthophosphate (R00582, EC 3.1.3.3). Catalysed by phosphoserine phosphatase: serB (LU297_03080).

Phenylalanine biosynthesis, chorismate => phenylpyruvate => phenylalanine (module M00024, complete in this genome):
1. Chorismate <=> Prephenate (R01715, EC 5.4.99.5). Catalysed by chorismate mutase / prephenate dehydratase: pheA (LU297_09285).
2. Prephenate => Phenylpyruvate. Prephenate <=> Phenylpyruvate + H2O + CO2 (R01373, EC 4.2.1.51). Catalysed by chorismate mutase / prephenate dehydratase: pheA.
3. Phenylpyruvate => L-Phenylalanine. L-Phenylalanine + 2-Oxoglutarate <=> Phenylpyruvate + L-Glutamate (R00694, EC 2.6.1.57, 2.6.1.9). Catalysed by histidinol-phosphate aminotransferase: hisC; aromatic-amino-acid transaminase: LU297_05100.

Tyrosine biosynthesis, chorismate => arogenate => tyrosine (module M00040, complete in this genome):
1. Chorismate => Prephenate. Reaction R01715 (pheA), as in step 1 of module M00024.
2. Prephenate => L-Arogenate. Oxaloacetate + L-Arogenate <=> L-Aspartate + Prephenate (R01731, EC 2.6.1.57). Catalysed by aromatic-amino-acid transaminase: LU297_05100.
3. L-Arogenate => L-Tyrosine. L-Arogenate + NAD+ <=> L-Tyrosine + CO2 + NADH + H+ (R00732, EC 1.3.1.43). Catalysed by cyclohexadieny/prephenate dehydrogenase / 3-phosphoshikimate 1-carboxyvinyltransferase: LU297_09290.

Citrate cycle, first carbon oxidation, oxaloacetate => 2-oxoglutarate (module M00010, complete in this genome):
1. Oxaloacetate + Acetyl-CoA => Citrate. Citrate + CoA <=> Acetyl-CoA + H2O + Oxaloacetate (R00351, EC 2.3.3.1). Catalysed by citrate synthase: gltA (LU297_05390).
2. Citrate => Isocitrate. Citrate <=> cis-Aconitate + H2O (R01325, EC 4.2.1.3). Catalysed by aconitate hydratase 2 / 2-methylisocitrate dehydratase: LU297_07185. Then: Isocitrate <=> cis-Aconitate + H2O (R01900, EC 4.2.1.3). Catalysed by aconitate hydratase 2 / 2-methylisocitrate dehydratase: LU297_07185. Alternatively: Citrate <=> Isocitrate (R01324, EC 4.2.1.3). Catalysed by aconitate hydratase 2 / 2-methylisocitrate dehydratase: LU297_07185.
3. Isocitrate => 2-Oxoglutarate. Isocitrate + NADP+ <=> Oxalosuccinate + NADPH + H+ (R01899, EC 1.1.1.42). Catalysed by isocitrate dehydrogenase: LU297_07515. Then: Oxalosuccinate <=> 2-Oxoglutarate + CO2 (R00268, EC 1.1.1.42). Catalysed by isocitrate dehydrogenase: LU297_07515. Alternatively: Isocitrate + NADP+ <=> 2-Oxoglutarate + CO2 + NADPH + H+ (R00267, EC 1.1.1.42). Catalysed by isocitrate dehydrogenase: LU297_07515.

Arginine biosynthesis, ornithine => arginine (module M00844, complete in this genome):
1. Carbamoyl phosphate + L-Ornithine => L-Citrulline. Carbamoyl phosphate + L-Ornithine <=> Orthophosphate + L-Citrulline (R01398, EC 2.1.3.3). Catalysed by ornithine carbamoyltransferase: argF (LU297_09120).
2. L-Citrulline + L-Aspartate => N-(L-Arginino)succinate. ATP + L-Citrulline + L-Aspartate <=> AMP + Diphosphate + N-(L-Arginino)succinate (R01954, EC 6.3.4.5). Catalysed by argininosuccinate synthase: argG (LU297_02570).
3. N-(L-Arginino)succinate => L-Arginine + Fumarate. N-(L-Arginino)succinate <=> Fumarate + L-Arginine (R01086, EC 4.3.2.1). Catalysed by argininosuccinate lyase: argH (LU297_04790).

Cysteine biosynthesis, serine => cysteine (module M00021, complete in this genome):
1. L-Serine => O-Acetyl-L-serine. L-Serine + Acetyl-CoA <=> O-Acetyl-L-serine + CoA (R00586, EC 2.3.1.30). Catalysed by serine O-acetyltransferase: cysE (LU297_00620).
2. O-Acetyl-L-serine + Hydrogen sulfide => L-Cysteine. O-Acetyl-L-serine + Hydrogen sulfide <=> L-Cysteine + Acetate (R00897, EC 2.5.1.47). Catalysed by cysteine synthase: cysK (LU297_05210).

Lysine biosynthesis, succinyl-DAP pathway, aspartate => lysine (module M00016, partly present):
1. L-Aspartate => 4-Phospho-L-aspartate. Reaction R00480 (LU297_08790), as in step 1 of module M00018.
2. 4-Phospho-L-aspartate => L-Aspartate 4-semialdehyde. Reaction R02291 (asd), as in step 2 of module M00018.
3. L-Aspartate 4-semialdehyde => (2S,4S)-4-Hydroxy-2,3,4,5-tetrahydrodipicolinate. L-Aspartate 4-semialdehyde + Pyruvate <=> (2S,4S)-4-Hydroxy-2,3,4,5-tetrahydrodipicolinate + H2O (R10147, EC 4.3.3.7). Catalysed by 4-hydroxy-tetrahydrodipicolinate synthase: dapA (LU297_05535).
4. (2S,4S)-4-Hydroxy-2,3,4,5-tetrahydrodipicolinate => 2,3,4,5-Tetrahydrodipicolinate. 2,3,4,5-Tetrahydrodipicolinate + NAD+ + H2O <=> (2S,4S)-4-Hydroxy-2,3,4,5-tetrahydrodipicolinate + NADH + H+ (R04198, EC 1.17.1.8). Catalysed by 4-hydroxy-tetrahydrodipicolinate reductase: dapB (LU297_04700). Alternatively: 2,3,4,5-Tetrahydrodipicolinate + NADP+ + H2O <=> (2S,4S)-4-Hydroxy-2,3,4,5-tetrahydrodipicolinate + NADPH + H+ (R04199, EC 1.17.1.8). Catalysed by 4-hydroxy-tetrahydrodipicolinate reductase: dapB.
5. 2,3,4,5-Tetrahydrodipicolinate => N-Succinyl-2-L-amino-6-oxoheptanedioate. Succinyl-CoA + 2,3,4,5-Tetrahydrodipicolinate + H2O <=> CoA + N-Succinyl-2-L-amino-6-oxoheptanedioate (R04365, EC 2.3.1.117). Catalysed by 2,3,4,5-tetrahydropyridine-2,6-dicarboxylate N-succinyltransferase: dapD (LU297_07160).
6. N-Succinyl-2-L-amino-6-oxoheptanedioate => N-Succinyl-LL-2,6-diaminoheptanedioate. Reaction R04475. No gene is listed for this step.
7. N-Succinyl-LL-2,6-diaminoheptanedioate => LL-2,6-Diaminoheptanedioate. N-Succinyl-LL-2,6-diaminoheptanedioate + H2O <=> Succinate + LL-2,6-Diaminoheptanedioate (R02734, EC 3.5.1.18). Catalysed by succinyl-diaminopimelate desuccinylase: dapE (LU297_06790).
8. LL-2,6-Diaminoheptanedioate <=> meso-2,6-Diaminoheptanedioate (R02735, EC 5.1.1.7). Catalysed by diaminopimelate epimerase: dapF (LU297_03170).
9. meso-2,6-Diaminoheptanedioate => L-Lysine. meso-2,6-Diaminoheptanedioate <=> L-Lysine + CO2 (R00451, EC 4.1.1.20). Catalysed by diaminopimelate decarboxylase: lysA (LU297_03165).

Methionine biosynthesis, aspartate => homoserine => methionine (module M00017, partly present):
1. L-Aspartate => 4-Phospho-L-aspartate. Reaction R00480 (LU297_08790), as in step 1 of module M00018.
2. 4-Phospho-L-aspartate => L-Aspartate 4-semialdehyde. Reaction R02291 (asd), as in step 2 of module M00018.
3. L-Aspartate 4-semialdehyde => L-Homoserine. Reaction R01773 (LU297_07220), as in step 3 of module M00018. Alternatively: Reaction R01775 (LU297_07220), as in step 3 of module M00018.
4. L-Homoserine => O-Succinyl-L-homoserine. Succinyl-CoA + L-Homoserine <=> CoA + O-Succinyl-L-homoserine (R01777, EC 2.3.1.46). Catalysed by homoserine O-acetyltransferase/O-succinyltransferase: LU297_07390.
5. O-Succinyl-L-homoserine => L-Cystathionine. Reaction R03260. No gene is listed for this step.
6. From the product of step 3: L-Homoserine => O-Phospho-L-homoserine. Reaction R01771 (LU297_04005), as in step 4 of module M00018.
7. O-Phospho-L-homoserine => L-Cystathionine. Reaction R13363. No gene is listed for this step.
8. L-Cystathionine => L-Homocysteine. Reaction R01286. No gene is listed for this step.
9. L-Homocysteine => L-Methionine. 5-Methyltetrahydrofolate + L-Homocysteine <=> Tetrahydrofolate + L-Methionine (R00946, EC 2.1.1.13). Catalysed by 5-methyltetrahydrofolate--homocysteine methyltransferase: metH (LU297_09175). Alternatively: 5-Methyltetrahydropteroyltri-L-glutamate + L-Homocysteine <=> Tetrahydropteroyltri-L-glutamate + L-Methionine (R04405, EC 2.1.1.14). Catalysed by 5-methyltetrahydropteroyltriglutamate--homocysteine methyltransferase: LU297_07535.

Glycolysis, core module involving three-carbon compounds (module M00002, partly present):
1. Glycerone phosphate <=> D-Glyceraldehyde 3-phosphate. D-Glyceraldehyde 3-phosphate <=> Glycerone phosphate (R01015, EC 5.3.1.1). Catalysed by triosephosphate isomerase (TIM): tpiA (LU297_05880).
2. D-Glyceraldehyde 3-phosphate <=> 3-Phospho-D-glyceroyl phosphate. D-Glyceraldehyde 3-phosphate + Orthophosphate + NAD+ <=> 3-Phospho-D-glyceroyl phosphate + NADH + H+ (R01061, EC 1.2.1.12). Catalysed by glyceraldehyde 3-phosphate dehydrogenase (phosphorylating): LU297_01235, LU297_02600.
3. 3-Phospho-D-glyceroyl phosphate <=> 3-Phospho-D-glycerate. ATP + 3-Phospho-D-glycerate <=> ADP + 3-Phospho-D-glyceroyl phosphate (R01512, EC 2.7.2.3). Catalysed by phosphoglycerate kinase: LU297_09595.
4. 3-Phospho-D-glycerate <=> 2-Phospho-D-glycerate. 2-Phospho-D-glycerate <=> 3-Phospho-D-glycerate (R01518, EC 5.4.2.11, 5.4.2.12). Catalysed by 2,3-bisphosphoglycerate-dependent phosphoglycerate mutase: LU297_08595; 2,3-bisphosphoglycerate-independent phosphoglycerate mutase: gpmI (LU297_00720).
5. 2-Phospho-D-glycerate <=> Phosphoenolpyruvate. 2-Phospho-D-glycerate <=> Phosphoenolpyruvate + H2O (R00658, EC 4.2.1.11). Catalysed by enolase 1/2/3: eno (LU297_02505).
6. Phosphoenolpyruvate => Pyruvate. Reaction R00200. No gene is listed for this step.

Pentose phosphate pathway, non-oxidative phase, fructose-6P => ribose-5P (module M00007, partly present):
1. D-Fructose 6-phosphate + D-Glyceraldehyde 3-phosphate <=> D-Erythrose 4-phosphate + D-Xylulose 5-phosphate (R01067, EC 2.2.1.1). Catalysed by transketolase: tkt (LU297_07245).
2. D-Erythrose 4-phosphate + D-Fructose 6-phosphate <=> Sedoheptulose 7-phosphate + D-Glyceraldehyde 3-phosphate. Reaction R08575. No gene is listed for this step.
3. Sedoheptulose 7-phosphate + D-Glyceraldehyde 3-phosphate <=> D-Ribose 5-phosphate + D-Xylulose 5-phosphate (R01641, EC 2.2.1.1). Catalysed by transketolase: tkt.
4. D-Xylulose 5-phosphate <=> D-Ribulose 5-phosphate. D-Ribulose 5-phosphate <=> D-Xylulose 5-phosphate (R01529, EC 5.1.3.1). Catalysed by ribulose-phosphate 3-epimerase: rpe (LU297_09460).
5. D-Ribulose 5-phosphate <=> D-Ribose 5-phosphate. D-Ribose 5-phosphate <=> D-Ribulose 5-phosphate (R01056, EC 5.3.1.6). Catalysed by ribose 5-phosphate isomerase A: rpiA (LU297_00545).

Tyrosine biosynthesis, chorismate => HPP => tyrosine (module M00025, partly present):
1. Chorismate => Prephenate. Reaction R01715 (pheA), as in step 1 of module M00024.
2. Prephenate => 3-(4-Hydroxyphenyl)pyruvate. Prephenate + NAD+ <=> 3-(4-Hydroxyphenyl)pyruvate + CO2 + NADH + H+ (R01728, EC 1.3.1.12). Catalysed by cyclohexadieny/prephenate dehydrogenase / 3-phosphoshikimate 1-carboxyvinyltransferase: LU297_09290.
3. 3-(4-Hydroxyphenyl)pyruvate => L-Tyrosine. L-Tyrosine + 2-Oxoglutarate <=> 3-(4-Hydroxyphenyl)pyruvate + L-Glutamate (R00734, EC 2.6.1.57, 2.6.1.9). Catalysed by histidinol-phosphate aminotransferase: hisC; aromatic-amino-acid transaminase: LU297_05100.

Isoleucine biosynthesis, pyruvate => 2-oxobutanoate (module M00535, partly present):
1. Pyruvate => (R)-2-Methylmalate. Reaction R07399. No gene is listed for this step.
2. (R)-2-Methylmalate => 2-Methylmaleate. (R)-2-Methylmalate <=> 2-Methylmaleate + H2O (R03896, EC 4.2.1.35). Catalysed by 3-isopropylmalate/(R)-2-methylmalate dehydratase large subunit: leuC (LU297_00245); 3-isopropylmalate/(R)-2-methylmalate dehydratase small subunit: leuD (LU297_00215).
3. 2-Methylmaleate => D-erythro-3-Methylmalate. 2-Methylmaleate + H2O <=> D-erythro-3-Methylmalate (R03898, EC 4.2.1.35). Catalysed by 3-isopropylmalate/(R)-2-methylmalate dehydratase large subunit: leuC; 3-isopropylmalate/(R)-2-methylmalate dehydratase small subunit: leuD.
4. D-erythro-3-Methylmalate => 2-Oxobutanoate. 2-Oxobutanoate + CO2 + NADH + H+ <=> D-erythro-3-Methylmalate + NAD+ (R00994, EC 1.1.1.85). Catalysed by 3-isopropylmalate dehydrogenase: leuB (LU297_00205).

Further reactions:
L-Threonine => 2-Oxobutanoate. L-Threonine <=> 2-Oxobutanoate + Ammonia (R00996, EC 4.3.1.19). Catalysed by threonine dehydratase: ilvA (LU297_02340).
L-Methionine => S-Adenosyl-L-methionine. Orthophosphate + Diphosphate + S-Adenosyl-L-methionine <=> ATP + L-Methionine + H2O (R00177, EC 2.5.1.6). Catalysed by S-adenosylmethionine synthetase: metK (LU297_01495).
L-Arginine => L-Ornithine + Urea. L-Arginine + H2O <=> L-Ornithine + Urea (R00551, EC 3.5.3.1). Catalysed by arginase: LU297_06430.
D-Fructose 1,6-bisphosphate <=> D-Glyceraldehyde 3-phosphate. D-Fructose 1,6-bisphosphate <=> Glycerone phosphate + D-Glyceraldehyde 3-phosphate (R01068, EC 4.1.2.13). Catalysed by fructose-bisphosphate aldolase, class II: fba (LU297_09605).
(S)-1-Pyrroline-5-carboxylate => L-Proline. L-Proline + NADP+ <=> (S)-1-Pyrroline-5-carboxylate + NADPH + H+ (R01251, EC 1.5.1.2). Catalysed by pyrroline-5-carboxylate reductase: proC (LU297_03655).
L-Arogenate => L-Phenylalanine. L-Arogenate <=> L-Phenylalanine + H2O + CO2 (R00691, EC 4.2.1.51). Catalysed by chorismate mutase / prephenate dehydratase: pheA.
D-Ribose 5-phosphate => 5-Phospho-alpha-D-ribose 1-diphosphate. ATP + D-Ribose 5-phosphate <=> AMP + 5-Phospho-alpha-D-ribose 1-diphosphate (R01049, EC 2.7.6.1). Catalysed by ribose-phosphate pyrophosphokinase: LU297_06180.
L-Aspartate 4-semialdehyde => L-2,4-Diaminobutanoate. L-Glutamate + L-Aspartate 4-semialdehyde <=> 2-Oxoglutarate + L-2,4-Diaminobutanoate (R06977, EC 2.6.1.76). Catalysed by diaminobutyrate-2-oxoglutarate transaminase: LU297_07000.
3-Methyl-2-oxobutanoic acid => alpha-Isopropylmalate. alpha-Isopropylmalate + CoA <=> Acetyl-CoA + 3-Methyl-2-oxobutanoic acid + H2O (R01213, EC 2.3.3.13). Catalysed by 2-isopropylmalate synthase: leuA (LU297_00120).
alpha-Isopropylmalate => (2R,3S)-3-Isopropylmalate. (2R,3S)-3-Isopropylmalate <=> alpha-Isopropylmalate (R10170, EC 4.2.1.33). Catalysed by 3-isopropylmalate/(R)-2-methylmalate dehydratase large subunit: leuC; 3-isopropylmalate/(R)-2-methylmalate dehydratase small subunit: leuD.
(2R,3S)-3-Isopropylmalate => 4-Methyl-2-oxopentanoate. (2R,3S)-3-Isopropylmalate + NAD+ <=> 4-Methyl-2-oxopentanoate + CO2 + NADH + H+ (R10052, EC 1.1.1.85). Catalysed by 3-isopropylmalate dehydrogenase: leuB.
L-Glutamate => L-Glutamine. ATP + L-Glutamate + Ammonia <=> ADP + Orthophosphate + L-Glutamine (R00253, EC 6.3.1.2). Catalysed by glutamine synthetase: glnA (LU297_00885).
L-Threonine <=> Glycine. L-Threonine <=> Glycine + Acetaldehyde (R00751, EC 4.1.2.48). Catalysed by threonine aldolase: LU297_07095.
Glycine <=> L-Serine. 5,10-Methylenetetrahydrofolate + Glycine + H2O <=> Tetrahydrofolate + L-Serine (R00945, EC 2.1.2.1). Catalysed by glycine hydroxymethyltransferase: LU297_06390.
L-Serine => Pyruvate. L-Serine <=> Pyruvate + Ammonia (R00220, EC 4.3.1.17, 4.3.1.19). Catalysed by L-serine dehydratase: LU297_08650; threonine dehydratase: ilvA.
2-Oxoglutarate <=> L-Glutamate. L-Alanine + 2-Oxoglutarate <=> Pyruvate + L-Glutamate (R00258, EC 2.6.1.2). Catalysed by alanine-synthesizing transaminase: LU297_08950.
(S)-1-Pyrroline-5-carboxylate => L-Proline. L-Proline + NAD+ <=> (S)-1-Pyrroline-5-carboxylate + NADH + H+ (R01248, EC 1.5.1.2). Catalysed by pyrroline-5-carboxylate reductase: proC.
O-Phospho-L-serine => L-Cysteine. O-Phospho-L-serine + Hydrogen sulfide <=> L-Cysteine + Orthophosphate (R07274, EC 2.5.1.47). Catalysed by cysteine synthase: cysK.
L-Phenylalanine => L-Tyrosine. Tetrahydrobiopterin + L-Phenylalanine + Oxygen <=> Dihydrobiopterin + L-Tyrosine + H2O (R01795, EC 1.14.16.1). Catalysed by phenylalanine-4-hydroxylase: phhA (LU297_03235).
O-Acetyl-L-serine => S-Sulfo-L-cysteine. O-Acetyl-L-serine + Thiosulfate <=> S-Sulfo-L-cysteine + Acetate (R03132, EC 2.5.1.144). Catalysed by S-sulfo-L-cysteine synthase (O-acetyl-L-serine-dependent): cysM (LU297_04380).
L-Histidinol => L-Histidine. L-Histidinol + 2 NAD+ + H2O <=> L-Histidine + 2 NADH + 2 H+ (R01158, EC 1.1.1.23). Catalysed by histidinol dehydrogenase: hisD.
L-Leucine <=> 4-Methyl-2-oxopentanoate. L-Leucine + 2-Oxoglutarate <=> 4-Methyl-2-oxopentanoate + L-Glutamate (R01090, EC 2.6.1.42). Catalysed by branched-chain amino acid aminotransferase: LU297_00060.

Modules complete in this genome:
Valine/isoleucine biosynthesis, pyruvate => valine / 2-oxobutanoate => isoleucine (M00019)
Serine biosynthesis, glycerate-3P => serine (M00020)
Cysteine biosynthesis, serine => cysteine (M00021)
Shikimate pathway, phosphoenolpyruvate + erythrose-4P => chorismate (M00022)
Tryptophan biosynthesis, chorismate => tryptophan (M00023)
Phenylalanine biosynthesis, chorismate => phenylpyruvate => phenylalanine (M00024)
Histidine biosynthesis, PRPP => histidine (M00026)
Tyrosine biosynthesis, chorismate => arogenate => tyrosine (M00040)
Citrate cycle, first carbon oxidation, oxaloacetate => 2-oxoglutarate (M00010)
PRPP biosynthesis, ribose-5P => PRPP (M00005)
Threonine biosynthesis, aspartate => homoserine => threonine (M00018)
Isoleucine biosynthesis, threonine => 2-oxobutanoate => isoleucine (M00570)
Leucine biosynthesis, 2-oxoisovalerate => 2-oxoisocaproate (M00432)
Arginine biosynthesis, ornithine => arginine (M00844)
